Gut microbiome atlas model msp_0760: Starch and sucrose metabolism
Organism: Clostridium sp. 29 15 & CAG:265 (metagenomic species pangenome msp_0760)
17 reactions.
The model file names no subsystems; reactions are grouped by the subsystem or pathway that their identifiers have in BiGG, VMH, KEGG or MetaCyc, so a group may be only a fragment of its pathway.

- H2O + CELB → 2 beta-D-Glucose in the cytosol. beta-D-Glucoside glucohydrolase (EC 3.2.1.21), no gene assigned.
- H2O + CELB → 2 D-Glucose in the cytosol. 1,4-beta-D-Glucan glucohydrolase (EC 3.2.1.74, 3.2.1.21), no gene assigned.
- Maltose + Amylotriose ⇌ D-Glucose + Maltotetraose in the cytosol. Amylomaltase (maltotriose) (EC 2.4.1.25), no gene assigned.
- Maltose + Maltotetraose ⇌ D-Glucose + Maltopentaose in the cytosol. Amylomaltase (maltotetraose) (EC 2.4.1.25), no gene assigned.
- Maltose + Maltopentaose ⇌ D-Glucose + Maltohexaose in the cytosol. Amylomaltase (maltopentaose) (EC 2.4.1.25), no gene assigned.
- Phosphate + H+ + Sucrose ⇌ D-Fructose + Glucose-1-phosphate in the cytosol. Sucrose:orthophosphate alpha-D-glucosyltransferase (EC 2.4.1.7), no gene assigned.
- ATP + Glucose-1-phosphate ⇌ PPi + ADPglucose in the cytosol. ATP:alpha-D-glucose-1-phosphate adenyltransferase (EC 2.7.7.27), no gene assigned.
- Phosphate + H+ + Starch ⇌ Glucose-1-phosphate + Amylose in the cytosol. 1,4-alpha-D-Glucan:orthophosphate alpha-D-glucosyltransferase (EC 2.4.1.1), no gene assigned.
- beta-D-Glucose 1-phosphate ⇌ beta-D-Glucose 6-phosphate in the cytosol. beta-D-Glucose 1-phosphate 1,6-phosphomutase (EC 5.4.2.6), no gene assigned.
- H+ + Sucrose + Protein N-pros-phosphohistidine → 6-Phosphosucrose + Protein histidine in the cytosol. Protein-N(pai)-phosphohistidine:sugar N(pai)-phosphotransferase (EC 2.7.1.69), no gene assigned.
- H2O + 6-Phosphosucrose → D-glucose-6-phosphate + D-Fructose in the cytosol. Sucrose 6-phosphate fructohydrolase (EC 3.2.1.26), no gene assigned.
- H2O + Cyclomaltodextrin → Maltodextrin in the cytosol. Cyclomaltodextrin dextrin-hydrolase (decyclizing) (EC 3.2.1.54), no gene assigned.
- H2O + D-Glucoside → D-Glucose + ROH in the cytosol. D-Glucoside glucohydrolase (EC 3.2.1.21), no gene assigned.
- H+ + TRHL + Protein N-pros-phosphohistidine → Trehalose 6-phosphate + Protein histidine in the cytosol. rxn11965 (EC 2.7.1.69), no gene assigned.
- Starch → 4 D-Glucose + Maltose in the cytosol. 1,4-alpha-D-Glucan maltohydrolase (EC 3.2.1.2), no gene assigned.
- H2O + Maltose → 2 D-Glucose in the cytosol. alpha-D-Glucoside glucohydrolase (EC 3.2.1.20), no gene assigned.
- H+ + Maltose + Protein N-pros-phosphohistidine → maltose-6-phosphate + Protein histidine in the cytosol. Protein-N(pai)-phosphohistidine:sugar N(pai)-phosphotransferase (EC 2.7.1.69), no gene assigned.